AGORA2 Staphylococcus aureus M1533: Pyrimidine synthesis
Organism: Staphylococcus aureus M1533
23 reactions and 14 genes.

1. Carbamoyl-Phosphate Synthase (Glutamine-Hydrolysing) (CBPS), EC 6.3.5.5
   2 ATP + L-glutamine + Water + Bicarbonate => 2 ADP + Carbamoyl phosphate + L-glutamate + 2 proton + hydrogenphosphate  (cytosol)
   Genes: 1158501.3.698_4.peg or 1158501.3.699_1.peg

2. aspartate carbamoyltransferase (ASPCT), EC 2.1.3.2
   L-aspartate + Carbamoyl phosphate => N-Carbamoyl-L-aspartate + proton + hydrogenphosphate  (cytosol)
   Genes: 1158501.3.696_5.peg

3. Dihydroorotase (DHORTS), EC 3.5.2.3
   (S)-dihydroorotate + Water <=> N-Carbamoyl-L-aspartate + proton  (cytosol)
   Genes: 1158501.3.697_6.peg

4. CTP Synthase (Glutamine) (CTPS2), EC 6.3.4.2
   ATP + L-glutamine + Water + UTP => ADP + CTP + L-glutamate + 2 proton + hydrogenphosphate  (cytosol)
   Genes: 1158501.3.1604_19.peg

5. dihydoorotic acid dehydrogenase (quinone8) (DHORD2), EC 1.3.5.2
   (S)-dihydroorotate + Ubiquinone-8 => Orotate + Ubiquinol-8  (cytosol)
   Genes: 1158501.3.2057_12.peg

6. Orotidine-5-phosphate pyrophosphate phosphoribosyltransferase (OROTPT), EC 2.4.2.10
   Orotate + 5-Phospho-alpha-D-ribose 1-diphosphate => Orotidine 5-phosphate + Diphosphate  (cytosol)
   Genes: 1158501.3.701_13.peg

7. Orotidine-5-Phosphate Decarboxylase (OMPDC), EC 4.1.1.23
   proton + Orotidine 5-phosphate => Carbon dioxide + UMP  (cytosol)
   Genes: 1158501.3.700_14.peg

8. dihydroorotic acid (menaquinone-8) (DHORD5), EC 1.3.5.2
   (S)-dihydroorotate + Menaquinone 8 => Menaquinol 8 + Orotate  (cytosol)
   Genes: 1158501.3.2057_12.peg

9. Uridine Kinase (ATP:Uridine) (URIK1), EC 2.7.1.213, 2.7.1.48
   ATP + Uridine => ADP + proton + UMP  (cytosol)
   Genes: UEI_RS09545

10. cytidine kinase (dCTP:Cytidine) (URIK10), EC 2.7.1.48
   Cytidine + dCTP => CMP + dCDP + proton  (cytosol)
   Genes: UEI_RS09545

11. cytidine kinase (dUTP:Cytidine) (URIK11), EC 2.7.1.48
   Cytidine + dUTP => CMP + dUDP + proton  (cytosol)
   Genes: UEI_RS09545

12. cytidine kinase (dATP:Cytidine) (URIK12), EC 2.7.1.48
   Cytidine + dATP => CMP + dADP + proton  (cytosol)
   Genes: UEI_RS09545

13. cytidine kinase (dGTP:Cytidine) (URIK13), EC 2.7.1.48
   Cytidine + dGTP => CMP + dGDP + proton  (cytosol)
   Genes: UEI_RS09545

14. cytidine kinase (dTTP:Cytidine) (URIK14), EC 2.7.1.48
   Cytidine + dTTP => CMP + dTDP + proton  (cytosol)
   Genes: UEI_RS09545

15. uridine kinase (GTP:Uridine) (URIK2), EC 2.7.1.48
   GTP + Uridine => GDP + proton + UMP  (cytosol)
   Genes: UEI_RS09545

16. uridine kinase (ITP:Uridine) (URIK3), EC 2.7.1.48
   ITP(3-) + Uridine => proton + IDP(3-) + UMP  (cytosol)
   Genes: UEI_RS09545

17. uridine kinase (UTP:Uridine) (URIK4), EC 2.7.1.48
   Uridine + UTP => proton + UDP + UMP  (cytosol)
   Genes: UEI_RS09545

18. uridine kinase (dCTP:Uridine) (URIK5), EC 2.7.1.48
   dCTP + Uridine => dCDP + proton + UMP  (cytosol)
   Genes: UEI_RS09545

19. uridine kinase (dUTP:Uridine) (URIK6), EC 2.7.1.48
   dUTP + Uridine => dUDP + proton + UMP  (cytosol)
   Genes: UEI_RS09545

20. uridine kinase (dATP:Uridine) (URIK7), EC 2.7.1.48
   dATP + Uridine => dADP + proton + UMP  (cytosol)
   Genes: UEI_RS09545

21. uridine kinase (dGTP:Uridine) (URIK8), EC 2.7.1.48
   dGTP + Uridine => dGDP + proton + UMP  (cytosol)
   Genes: UEI_RS09545

22. uridine kinase (dTTP:Uridine) (URIK9), EC 2.7.1.48
   dTTP + Uridine => dTDP + proton + UMP  (cytosol)
   Genes: UEI_RS09545

23. yUMP synthetase (YUMPS), EC 4.2.1.70
   alpha-D-Ribose 5-phosphate + uracil <=> Water + Pseudouridine 5-phosphate  (cytosol)
   Genes: (UEI_RS12595 and UEI_RS07885) or unknown genes and UEI_RS10225 and UEI_RS08965 and UEI_RS07515 and unknown gene)